Tyrosine metabolism in an organism or community that the file does not name
Subsystem of lane122s000520_bin.1.p (franciscozorrilla/soil_auxo), a genome-scale metabolic model of an organism or community that the file does not name. It holds 5 reactions and 1 gene.
The model file names no subsystems; reactions are grouped by the subsystem or pathway that their identifiers have in BiGG, VMH, KEGG or MetaCyc, so a group may be only a fragment of its pathway.

1. Homogentisateoxygen 1 2 oxidoreductase  decyclizing, EC 1.13.11.5
   Homogentisate + O2 → 4 Maleylacetoacetate + H+  (cytosol)

2. Maleylacetoacetate isomerase, EC 5.2.1.2
   4 Maleylacetoacetate → 4 Fumarylacetoacetate  (cytosol)

3. Fumarylacetoacetase, EC 3.7.1.2
   4 Fumarylacetoacetate + H2O → Acetoacetate + Fumarate + H+  (cytosol)

4. 2-hydroxyhepta-2,4-diene-1,7-dioate isomerase
   2-Hydroxyhepta-2-4-dienedioate ⇌ 2-Oxohept-3-ene-1,7-dioate  (cytosol)
   Genes: NODE_18_length_100031_cov_26_135392_5

5. 2-oxo-hept-3-ene-1,7-dioate hydratase, EC 4.2.1.-
   2-Oxohept-3-ene-1,7-dioate + H2O → 2,4-Dihydroxyhept-2-enedioate  (cytosol)